Pathway: Nucleotide metabolism - Paenibacillus tundrae
KEGG pathway ptun01232
Organism: Paenibacillus tundrae (Prokaryotes > Bacteria > Bacilli > Paenibacillus)
The steps and any description are KEGG's general ones. This genome's genes are matched to them by orthology.
Only part of this genome's gene assignments is listed here.
Class: Pathway map

Pyrimidine ribonucleotide biosynthesis, UMP => UDP/UTP,CDP/CTP (module M00052, complete in this genome):
(1) UMP <=> UDP. ATP + UMP <=> ADP + UDP (R00158, EC 2.7.4.22). Catalysed by uridylate kinase: pyrH (V6W81_11235).
(2) UDP <=> UTP. ATP + UDP <=> ADP + UTP (R00156, EC 2.7.4.6). Catalysed by nucleoside-diphosphate kinase: ndk (V6W81_18545).
(3) UTP => CTP. ATP + UTP + Ammonia <=> ADP + Orthophosphate + CTP (R00571, EC 6.3.4.2). Catalysed by CTP synthase: V6W81_00595. Alternatively: ATP + UTP + L-Glutamine + H2O <=> ADP + Orthophosphate + CTP + L-Glutamate (R00573, EC 6.3.4.2). Catalysed by CTP synthase: V6W81_00595.
(4) CTP <=> CDP. ATP + CDP <=> ADP + CTP (R00570, EC 2.7.4.6). Catalysed by nucleoside-diphosphate kinase: ndk.

Pyrimidine deoxyribonucleotide biosynthesis, UDP => dTTP (module M00938, complete in this genome):
(1) UDP <=> dUDP. Reaction R02018.
(2) dUDP <=> dUTP. ATP + dUDP <=> ADP + dUTP (R02331, EC 2.7.4.6). Catalysed by nucleoside-diphosphate kinase: ndk.
(3) dUTP => dUMP. dUTP + H2O <=> dUMP + Diphosphate (R02100, EC 3.6.1.23). Catalysed by dUTP diphosphatase: dut (V6W81_11345).
(4) dUMP => dTMP. Reaction R02101 or R06613.
(5) dTMP => dTDP. ATP + dTMP <=> ADP + dTDP (R02094, EC 2.7.4.9). Catalysed by dTMP kinase: tmk (V6W81_00095).
(6) dTDP <=> dTTP. ATP + dTDP <=> ADP + dTTP (R02093, EC 2.7.4.6). Catalysed by nucleoside-diphosphate kinase: ndk.

Adenine ribonucleotide biosynthesis, IMP => ADP,ATP (module M00049, complete in this genome):
(1) IMP => N6-(1,2-Dicarboxyethyl)-AMP. Reaction R01135.
(2) N6-(1,2-Dicarboxyethyl)-AMP => AMP. N6-(1,2-Dicarboxyethyl)-AMP <=> Fumarate + AMP (R01083, EC 4.3.2.2). Catalysed by adenylosuccinate lyase: purB (V6W81_03705).
(3) AMP <=> ADP. Reaction R00127 or R00333.
(4) ADP <=> ATP. ATP + NDP <=> ADP + Nucleoside triphosphate (R00331, EC 2.7.4.6). Catalysed by nucleoside-diphosphate kinase: ndk.

Guanine ribonucleotide biosynthesis, IMP => GDP,GTP (module M00050, partly present):
(1) IMP => Xanthosine 5'-phosphate. Reaction R01130.
(2) Xanthosine 5'-phosphate => GMP. ATP + Xanthosine 5'-phosphate + Ammonia <=> AMP + Diphosphate + GMP (R01230, EC 6.3.5.2). Catalysed by GMP synthase (glutamine-hydrolysing): guaA (V6W81_03555). Alternatively: ATP + Xanthosine 5'-phosphate + L-Glutamine + H2O <=> AMP + Diphosphate + GMP + L-Glutamate (R01231, EC 6.3.5.2). Catalysed by GMP synthase (glutamine-hydrolysing): guaA.
(3) GMP <=> GDP. ATP + GMP <=> ADP + GDP (R00332, EC 2.7.4.8). Catalysed by guanylate kinase: gmk (V6W81_19625).
(4) GDP <=> GTP. ATP + GDP <=> ADP + GTP (R00330, EC 2.7.4.6). Catalysed by nucleoside-diphosphate kinase: ndk.

Deoxyribonucleotide biosynthesis, ADP/GDP/CDP/UDP => dATP/dGTP/dCTP/dUTP (module M00053, partly present):
(1) ADP => dADP. Reaction R02017.
(2) dADP <=> dATP. ATP + dADP <=> ADP + dATP (R01137, EC 2.7.4.6). Catalysed by nucleoside-diphosphate kinase: ndk.
(3) New starting compound: GDP => dGDP. Reaction R02019.
(4) dGDP <=> dGTP. ATP + dGDP <=> ADP + dGTP (R01857, EC 2.7.4.6). Catalysed by nucleoside-diphosphate kinase: ndk.
(5) New starting compound: CDP => dCDP. Reaction R02024.
(6) dCDP <=> dCTP. ATP + dCDP <=> ADP + dCTP (R02326, EC 2.7.4.6). Catalysed by nucleoside-diphosphate kinase: ndk.
(7) New starting compound: UDP <=> dUDP. Reaction R02018.
(8) dUDP <=> dUTP. Reaction R02331 (ndk), as in step 2 of module M00938.

Further reactions:
Inosine <=> Hypoxanthine. Inosine + Orthophosphate <=> Hypoxanthine + alpha-D-Ribose 1-phosphate (R01863, EC 2.4.2.1). Catalysed by purine-nucleoside phosphorylase: deoD (V6W81_14540).
Hypoxanthine => Xanthine. Hypoxanthine + NAD+ + H2O <=> Xanthine + NADH + H+ (R01768, EC 1.17.1.4). Catalysed by xanthine dehydrogenase molybdenum-binding subunit: pucD (V6W81_14470); xanthine dehydrogenase iron-sulfur-binding subunit: V6W81_14475.
Guanosine <=> Guanine. Guanosine + Orthophosphate <=> Guanine + alpha-D-Ribose 1-phosphate (R02147, EC 2.4.2.1). Catalysed by purine-nucleoside phosphorylase: deoD.
Hypoxanthine => IMP. IMP + Diphosphate <=> Hypoxanthine + 5-Phospho-alpha-D-ribose 1-diphosphate (R01132, EC 2.4.2.8). Catalysed by hypoxanthine phosphoribosyltransferase: hpt (V6W81_00295).
Deoxyguanosine <=> Guanine. Deoxyguanosine + Orthophosphate <=> Guanine + 2-Deoxy-D-ribose 1-phosphate (R01969, EC 2.4.2.1). Catalysed by purine-nucleoside phosphorylase: deoD.
Guanine => GMP. GMP + Diphosphate <=> Guanine + 5-Phospho-alpha-D-ribose 1-diphosphate (R01229, EC 2.4.2.8). Catalysed by hypoxanthine phosphoribosyltransferase: hpt.
dGMP <=> dGDP. ATP + dGMP <=> ADP + dGDP (R02090, EC 2.7.4.8). Catalysed by guanylate kinase: gmk.
Uracil => UMP. UMP + Diphosphate <=> Uracil + 5-Phospho-alpha-D-ribose 1-diphosphate (R00966, EC 2.4.2.9). Catalysed by uracil phosphoribosyltransferase: upp (V6W81_26425); pyrimidine operon attenuation protein / uracil phosphoribosyltransferase: pyrR (V6W81_20120).
Uridine => UMP. ATP + Uridine <=> ADP + UMP (R00964, EC 2.7.1.48). Catalysed by uridine kinase: udk (V6W81_01170).
Uridine => UMP. GTP + Uridine <=> GDP + UMP (R00968, EC 2.7.1.48). Catalysed by uridine kinase: udk.
Cytidine => CMP. ATP + Cytidine <=> ADP + CMP (R00513, EC 2.7.1.48). Catalysed by uridine kinase: udk.
CMP <=> CDP. ATP + CMP <=> ADP + CDP (R00512, EC 2.7.4.25). Catalysed by CMP/dCMP kinase: cmk (V6W81_18665).
Cytidine => CMP. GTP + Cytidine <=> GDP + CMP (R00517, EC 2.7.1.48). Catalysed by uridine kinase: udk.
dCMP => dUMP. dCMP + H2O <=> dUMP + Ammonia (R01663, EC 3.5.4.12). Catalysed by dCMP deaminase: V6W81_20755.
dUMP => dUDP. ATP + dUMP <=> ADP + dUDP (R02098, EC 2.7.4.9). Catalysed by dTMP kinase: tmk.
dCMP <=> dCDP. ATP + dCMP <=> ADP + dCDP (R01665, EC 2.7.4.25). Catalysed by CMP/dCMP kinase: cmk.
Adenosine <=> Adenine. Adenosine + Orthophosphate <=> Adenine + alpha-D-Ribose 1-phosphate (R01561, EC 2.4.2.1). Catalysed by purine-nucleoside phosphorylase: deoD.
Xanthine => Xanthosine 5'-phosphate. Xanthosine 5'-phosphate + Diphosphate <=> Xanthine + 5-Phospho-alpha-D-ribose 1-diphosphate (R02142, EC 2.4.2.8). Catalysed by hypoxanthine phosphoribosyltransferase: hpt.
Xanthosine <=> Xanthine. Xanthosine + Orthophosphate <=> Xanthine + alpha-D-Ribose 1-phosphate (R02297, EC 2.4.2.1). Catalysed by purine-nucleoside phosphorylase: deoD.
ATP => dATP. ATP + Formate <=> dATP + CO2 + H2O (R11634, EC 1.1.98.6). Catalysed by ribonucleoside-triphosphate reductase (formate): V6W81_27110.
GTP => dGTP. GTP + Formate <=> dGTP + CO2 + H2O (R11633, EC 1.1.98.6). Catalysed by ribonucleoside-triphosphate reductase (formate): V6W81_27110.
UTP => dUTP. UTP + Formate <=> dUTP + CO2 + H2O (R11635, EC 1.1.98.6). Catalysed by ribonucleoside-triphosphate reductase (formate): V6W81_27110.
CTP => dCTP. CTP + Formate <=> dCTP + CO2 + H2O (R11636, EC 1.1.98.6). Catalysed by ribonucleoside-triphosphate reductase (formate): V6W81_27110.
dIDP <=> dITP. ATP + dIDP <=> ADP + dITP (R03530, EC 2.7.4.6). Catalysed by nucleoside-diphosphate kinase: ndk.
Deoxyinosine <=> Hypoxanthine. Deoxyinosine + Orthophosphate <=> Hypoxanthine + 2-Deoxy-D-ribose 1-phosphate (R02748, EC 2.4.2.1). Catalysed by purine-nucleoside phosphorylase: deoD.
IDP <=> ITP. ATP + IDP <=> ADP + ITP (R00722, EC 2.7.4.6). Catalysed by nucleoside-diphosphate kinase: ndk.
Deoxyadenosine <=> Adenine. Deoxyadenosine + Orthophosphate <=> Adenine + 2-Deoxy-D-ribose 1-phosphate (R02557, EC 2.4.2.1). Catalysed by purine-nucleoside phosphorylase: deoD.

Modules complete in this genome:
Adenine ribonucleotide biosynthesis, IMP => ADP,ATP (M00049)
Pyrimidine ribonucleotide biosynthesis, UMP => UDP/UTP,CDP/CTP (M00052)
Pyrimidine deoxyribonucleotide biosynthesis, UDP => dTTP (M00938)
